pyrimidine deoxyribonucleotide phosphorylation in an organism or community that the file does not name
Subsystem of GCA_030296915.1 (dienerlab/2026_strain_course), a genome-scale metabolic model of an organism or community that the file does not name. It holds 20 reactions and 3 genes.

- ATP + 2'-Deoxy-5-hydroxymethylcytidine-5'-diphosphate ⇌ ADP + 2'-Deoxy-5-hydroxymethylcytidine-5'-triphosphate in the cytosol. ATP:2'-deoxy-5-hydroxymethylcytidine-5'-diphosphate phosphotransferase (EC 2.7.4.6), encoded by AP028031_1_2343.
- ADP + 2'-Deoxy-5-hydroxymethylcytidine-5'-diphosphate ⇌ H+ + ATP + 5-Hydroxymethyldeoxycytidylate in the cytosol. ATP:5-hydroxymethyldeoxycytidylate phosphotransferase (EC 2.7.4.12, 2.7.4.13, 2.7.4.9), encoded by AP028031_1_11.
- ATP + UDP ⇌ ADP + UTP in the cytosol. ATP:UDP phosphotransferase (EC 2.7.4.6), encoded by AP028031_1_2343.
- H+ + ATP + UMP ⇌ ADP + UDP in the cytosol. ATP:UMP phosphotransferase (EC 2.7.4.22, 2.7.4.14), encoded by AP028031_1_1211.
- ATP + GDP ⇌ ADP + GTP in the cytosol. ATP:GDP phosphotransferase (EC 2.7.4.6), encoded by AP028031_1_2343.
- ATP + NDP ⇌ ADP + NTP in the cytosol. ATP:nucleoside-diphosphate phosphotransferase (EC 2.7.4.6), encoded by AP028031_1_2343.
- H+ + ATP + CMP → ADP + CDP in the cytosol. ATP:CMP phosphotransferase (EC 2.7.4.22, 2.7.4.14), encoded by AP028031_1_1211.
- ATP + CDP ⇌ ADP + CTP in the cytosol. ATP:CDP phosphotransferase (EC 2.7.4.6), encoded by AP028031_1_2343.
- ATP + IDP ⇌ ADP + ITP in the cytosol. ATP:IDP phosphotransferase (EC 2.7.4.6), encoded by AP028031_1_2343.
- ATP + dADP ⇌ ADP + dATP in the cytosol. ATP:dADP phosphotransferase (EC 2.7.4.6), encoded by AP028031_1_2343.
- H+ + ATP + dCMP ⇌ ADP + dCDP in the cytosol. ATP:dCMP phosphotransferase (EC 2.7.4.22, 2.7.4.14), encoded by AP028031_1_1211.
- ATP + dCDP ⇌ ADP + dCTP in the cytosol. ATP:dCDP phosphotransferase (EC 2.7.4.6), encoded by AP028031_1_2343.
- H+ + ATP + dGMP ⇌ ADP + dGDP in the cytosol. ATP:(d)GMP phosphotransferase (EC 2.7.4.12, 2.7.4.13, 2.7.4.9), encoded by AP028031_1_11.
- ATP + dGDP ⇌ ADP + dGTP in the cytosol. ATP:dGDP phosphotransferase (EC 2.7.4.6), encoded by AP028031_1_2343.
- H+ + ATP + dTMP ⇌ ADP + dTDP in the cytosol. ATP:dTMP phosphotransferase (EC 2.7.4.12, 2.7.4.13, 2.7.4.9), encoded by AP028031_1_11.
- ATP + dTDP ⇌ ADP + TTP in the cytosol. ATP:dTDP phosphotransferase (EC 2.7.4.6), encoded by AP028031_1_2343.
- H+ + ATP + dUMP ⇌ ADP + dUDP in the cytosol. ATP:dUMP phosphotransferase (EC 2.7.4.12, 2.7.4.13, 2.7.4.9), encoded by AP028031_1_11.
- ATP + dUDP ⇌ ADP + dUTP in the cytosol. ATP:dUDP phosphotransferase (EC 2.7.4.6), encoded by AP028031_1_2343.
- ATP + dIDP ⇌ ADP + dITP in the cytosol. ATP:dIDP phosphotransferase (EC 2.7.4.6), encoded by AP028031_1_2343.
- ATP + Deoxynucleoside phosphate ⇌ ADP + Deoxynucleoside diphosphate in the cytosol. ATP:deoxynucleoside-phosphate phosphotransferase (EC 2.7.4.12, 2.7.4.13, 2.7.4.9), encoded by AP028031_1_11.